Amino acid metabolism in an organism or community that the file does not name
Subsystem of iPC815 (SBRG/bigg_models_data), a genome-scale metabolic model of an organism or community that the file does not name. It holds 3 reactions and 2 genes.

1. 3-dehydroquinate dehydratase (DHQTi), EC 4.2.1.10
   3-Dehydroquinate → 3-Dehydroshikimate + H2O  (cytosol)
   Genes: YPO3660

2. arginine decarboxylase (ARGDC), EC 4.1.1.19
   H+ + L-arginine ⇌ agmatine + CO2  (cytosol)
   Genes: YPO0929

3. L-glutamate 5-semialdehyde dehydratase, reversible (G5SADr)
   L-Glutamate 5-semialdehyde ⇌ H+ + 1-Pyrroline-5-carboxylate + H2O  (cytosol)

Genes: YPO3660, YPO0929